Organism: Bos taurus
Category: Metabolic

Reactions and transport:
1. NADH + Dihydroxyacetone phosphate + Hydrogen Ion => NAD + Glycerol 3-phosphate; enzyme: Glycerol-3-phosphate dehydrogenase [NAD(+)], cytoplasmic (GPD1)
2. Isodocosanoyl-CoA + Glycerol 3-phosphate => Coenzyme A + LPA(i-22:0/0:0); enzyme: Dihydroxyacetone phosphate acyltransferase (GNPAT)
3. Transport: LPA(i-22:0/0:0) [Mitochondrial Outer Membrane] => LPA(i-22:0/0:0) [Endoplasmic Reticulum Membrane]
4. LPA(i-22:0/0:0) + Tetradecanoyl-CoA => Coenzyme A + PA(i-22:0/14:0); enzyme: 1-acyl-sn-glycerol-3-phosphate acyltransferase alpha (AGPAT1)
5. PA(i-22:0/14:0) + Water => DG(i-22:0/14:0/0:0) + Phosphate; enzyme: Lipin 1 (LPIN1)
6. DG(i-22:0/14:0/0:0) + Tetradecanoyl-CoA => Coenzyme A + TG(i-22:0/14:0/14:0); enzyme: Diacylglycerol O-acyltransferase 1 (DGAT1)

Linked pathways:
Glycolysis via Dihydroxyacetone phosphate

Proteins:
Glycerol-3-phosphate dehydrogenase [NAD(+)], cytoplasmic (GPD1, Q5EA88); Dihydroxyacetone phosphate acyltransferase (GNPAT, A4IF87); Lipin 1 (LPIN1, E1BPE8); Diacylglycerol O-acyltransferase 1 (DGAT1, Q8MK44); 1-acyl-sn-glycerol-3-phosphate acyltransferase alpha (AGPAT1, Q95JH2)

Metabolites:
Coenzyme A; DG(i-22:0/14:0/0:0); Dihydroxyacetone phosphate; Glycerol 3-phosphate; Hydrogen Ion; Isodocosanoyl-CoA; LPA(i-22:0/0:0); NAD; NADH; PA(i-22:0/14:0); Phosphate; TG(i-22:0/14:0/14:0); Tetradecanoyl-CoA; Water

Description:
A triglyceride (TG, triacylglycerol, TAG, or triacylglyceride) is an ester derived from glycerol and three fatty acids. Triglycerides are the main constituents of body fat in humans and other animals, as well as vegetable fat. They are also present in the blood to enable the bidirectional transference of adipose fat and blood glucose from the liver, and are a major component of human skin oils (Wikipedia). De novo biosynthesis of triglycerides is also known as the phosphatidic acid pathway, and it is mainly associated with the liver and adipose tissue. All membrane-localized enzymes are coloured dark green in the image. First, dihydroxyacetone phosphate (or glycerone phosphate) from glycolysis is used by the cytosolic enzyme glycerol-3-phosphate dehydrogenase [NAD(+)] to synthesize sn-glycerol 3-phosphate. Second, the mitochondrial outer membrane enzyme glycerol-3-phosphate acyltransferase esterifies an acyl-group to the sn-1 position of sn-glycerol 3-phosphate to form 1-acyl-sn-glycerol 3-phosphate (lysophosphatidic acid or LPA). The next three steps are localized to the endoplasmic reticulum membrane. The enzyme 1-acyl-sn-glycerol-3-phosphate acyltransferase converts LPA into phosphatidic acid (1,2-diacyl-sn-glycerol 3-phosphate) by esterifying an acyl-group to the sn-2 position of the glycerol backbone. Next, magnesium-dependent phosphatidate phosphatase catalyzes the conversion of phosphatidic acid into diacylglycerol. Last, the enzyme diacylglycerol O-acyltransferase synthesizes triacylglycerol from diacylglycerol and a fatty acyl-CoA.

Pathway: De Novo Triacylglycerol Biosynthesis TG(i-22:0/14:0/14:0) (SMP0111521, PW112564)